Nucleotides and nucleic acids in Enterococcus cecorum SA3
Subsystem of EMBL GEMs Enterococcus cecorum SA3, a genome-scale metabolic model of Enterococcus cecorum SA3. It holds 8 reactions and 6 genes.
The model file names no subsystems; reactions are grouped by the subsystem or pathway that their identifiers have in BiGG, VMH, KEGG or MetaCyc, so a group may be only a fragment of its pathway.

reaction | equation | compartment | EC | gene rule | PMID
ADADir: Deoxycytidine kinase | ATP + Deoxycytidine → ADP + DCMP + H+ | cytosol | 2.7.1.145, 2.7.1.213, 2.7.1.74 | DQL78_RS07900 [WP_016251322_1] | -
NADK1: NAD kinase  GTP | GTP + NAD+ → GDP + H+ + NADP+ | cytosol | 2.7.1.23 | WP_060470269.1 | -
NADK2: NAD kinase  dATP | DATP + NAD+ → DADP + H+ + NADP+ | cytosol | 2.7.1.23 | WP_060470269.1 | -
NADK3: NAD kinase  dGTP | DGTP + NAD+ → DGDP + H+ + NADP+ | cytosol | 2.7.1.23 | WP_060470269.1 | -
NADK4: NAD kinase  dCTP | DCTP + NAD+ → DCDP + H+ + NADP+ | cytosol | 2.7.1.23 | WP_060470269.1 | -
NADK5: NAD kinase  dTTP | DTTP + NAD+ → DTDP + H+ + NADP+ | cytosol | 2.7.1.23 | WP_060470269.1 | -
PRFGS_1: Phosphoribosylformylglycinamidine synthase | ATP + N2-Formyl-N1-(5-phospho-D-ribosyl)glycinamide + L-Glutamine + H2O → ADP + 2-(Formamido)-N1-(5-phospho-D-ribosyl)acetamidine + L-Glutamate + 2 H+ + Phosphate | cytosol | 6.3.5.3 | purS [WP_016252098_1] and WP_060470401.1 and WP_060470402.1 | -
PRAIS_1: Phosphoribosylaminoimidazole synthetase | ATP + 2-(Formamido)-N1-(5-phospho-D-ribosyl)acetamidine → ADP + 5-amino-1-(5-phospho-D-ribosyl)imidazole + H+ + Phosphate | cytosol | 6.3.3.1 | WP_060470403.1 | -

Genes: DQL78_RS07900, WP_060470269.1, WP_060470403.1, purS, WP_060470401.1, WP_060470402.1